1206733.4 (emmamglass/ProbioticsAndWomensHealth): Biotin metabolism
Organism: Nocardia niigatensis NBRC 100131
7 reactions and 13 genes.
The model file names no subsystems; reactions are grouped by the subsystem or pathway that their identifiers have in BiGG, VMH, KEGG or MetaCyc, so a group may be only a fragment of its pathway.
The model names genes by KEGG entries, such as nsr:NS506_07294. These are probably homologs, not this organism's own genes.

1. Biotin:CoA ligase (AMP-forming), EC 6.2.1.11, 6.3.4.10, 6.3.4.11
   BIOT + ATP => Biotinyl-5-AMP + PPi  (cytosol)
   Genes: nsr:NS506_07294 or dvu:DVU2557 or hlc:CHINAEXTREME09885

2. Biotinyl-5'-AMP:apo-[carboxylase] ligase (AMP-forming), EC 6.3.4.10, 6.3.4.11, 6.3.4.15
   Apo-[carboxylase] + Biotinyl-5-AMP <=> Holo-[carboxylase] + AMP + 2 H+  (cytosol)
   Genes: nsr:NS506_07294 or dvu:DVU2557 or hlc:CHINAEXTREME09885

3. 6-Carboxyhexanoyl-Coa:L-Alanine C-Carboxyhexanoyltransferase (Decarboxylating), EC 2.3.1.47
   L-Alanine + H+ + Pimeloyl-CoA <=> 8-Amino-7-oxononanoate + CoA + CO2  (cytosol)
   Genes: nsr:NS506_03440 or nsr:NS506_02291

4. 7,8-diaminonanoate transaminase, EC 2.6.1.62
   8-Amino-7-oxononanoate + S-Adenosyl-L-methionine <=> 7-8-Diaminononanoate + S-Adenosyl-4-methylthio-2-oxobutanoate  (cytosol)
   Genes: nsr:NS506_03437

5. 7,8-Diaminononanoate:carbon-dioxide cyclo-ligase, EC 6.3.3.3
   ATP + CO2 + 7-8-Diaminononanoate => Dethiobiotin + ADP + Phosphate + 3 H+  (cytosol)
   Genes: sgl:SG1466 or nsr:NS506_03441

6. S-Adenosyl-L-Methionine:Malonyl-Coa O-Methyltransferase, EC 2.1.1.197
   S-Adenosyl-L-methionine + Malonyl-CoA <=> Malonyl-CoA methyl ester + S-Adenosyl-homocysteine  (cytosol)
   Genes: salk:FBQ74_11365 or aasc:A4S02_03420 or aym:YM304_13540 or vsc:VSVS12_02083

7. Pimelyl-[Acyl-Carrier Protein] Methyl Ester Hydrolase, EC 3.1.1.85
   O-[S-(6-methoxycarbonylhexanoyl)pantetheine-4'-phosphoryl]-L-serine(1-) residue + H2O <=> 7-Hydroxy-7-oxoheptanoyl-[acyl-carrier protein] + Methanol  (cytosol)
   Genes: fbl:Fbal_0200

Genes: nsr:NS506_07294, dvu:DVU2557, hlc:CHINAEXTREME09885, nsr:NS506_03437, nsr:NS506_03440, nsr:NS506_02291, sgl:SG1466, nsr:NS506_03441, salk:FBQ74_11365, aasc:A4S02_03420, aym:YM304_13540, vsc:VSVS12_02083, fbl:Fbal_0200